SRR9275342.asm1 (Gibbons-Lab/2021_microbiome_course_data): Exchange and demand reactions
Organism: an organism or community that the file does not name
244 reactions.

Boundary reactions, cytosol, leaves the system: 2-Octaprenyl-6-hydroxyphenol; P-Cresol; Lipoate (protein bound).

Boundary reactions, extracellular space, both ways: (R)-Propane-1,2-diol; (S)-Propane-1,2-diol; 1,4-alpha-D-glucan; 2,5-diketo-D-gluconate; 2-Dehydro-D-gluconate; N 2 methyl 3 5 dinitrophenyl 4 methyl 3 5 dinitroaniline; 2 methylpropanoic acid; 2-Phosphoglycolate; 3,4-Dihydroxybenzoate; N N bis 3 5 dinitrotolyl amine; 3 AMP; 3 CMP; Guanosine 3 phosphate; 3 methylbutanoic acid; 3 UMP; 4-Aminobutanoate; 4-Amino-5-hydroxymethyl-2-methylpyrimidine; 4-Hydroxy-benzyl alcohol; 4-Hydroxybenzoate; Trans 4 Hydroxy L proline; 5-Dehydro-D-gluconate; 5'-deoxyribose; L-alanine-L-glutamate; L-Cysteate; 3 Hydroxy 4Z decenic acid; 3 hydroxyoctanoic acid; D-Arabitol; L Arabinitol; Acetoacetate; Acetaldehyde; N-Acetyl-D-glucosamine; N-Acetyl-D-mannosamine; N-Acetylneuraminate; R Acetoin; Acetamide; Adenine; 2-Oxoglutarate; Beta-Alanine; Ala L asp L; Ala L glu L; D-Alanine; L-Alanine; AMP; N-Acetyl-D-glucosamine(anhydrous)N-Acetylmuramic acid; L-Arabinose; Arbutin; L-Arginine; L-Ascorbate; L-Asparagine; L-Aspartate; Biotin; Benzoate; Calcium; L-Carnosine; Cellulose (n=4 repeating units); Cellobiose; Cys Gly; Choline; Choline sulfate; N,N'-diacetylchitobiose; Citrate; Chloride; CMP; CO2; Carbon monoxide; Coenzyme A; Co2+; Creatine cytosol; L-Carnitine; Copper; L-Cysteine; Deoxycytidine; Dextrin; 4,5-dihydroxy-2,3-pentanedione; Deoxyribose; 1-deoxy-D-xylulose; Enterochelin; Ethanolamine; Fe2+; Iron (Fe3+); Fe(III)dicitrate; Ferrypyoverdine P putida KT2440 specific; Fe-enterobactin; Folate; D-Fructose; L-fuculose; Sn-Glycero-3-phosphocholine; Sn-Glycero-3-phosphoethanolamine; Glycerophosphoglycerol; Sn-Glycero-3-phospho-1-inositol; Glycerophosphoserine; Beta D-Galactose; D-Galactose; Galactomannan(n=4 repeat units mannose, alpha-1,4 man); Galactomannan(n=6 repeat units mannose, alpha-1,4 man); Galactitol; D-Glucosamine; Glycolaldehyde; D-Glucose; Alpha D-glucose; D Gluconate; D-Gluconate; D-Glucarate; L-Glutamine; L-Glutamate; Beta-1,3/1,4-glucan (Barley, n=4, Glc beta1->3,4 Glc); Beta-1,3/1,4-glucan (Barley, n=6, Glc beta1->3,4 Glc); Glutarate; Gly asn L; Gly asp L; Glycine; Gly glu L; Gly pro L C7H12N2O3; D-Glyceraldehyde; Glycine betaine; Glycerol 2-phosphate; Glycerol 3-phosphate; Glycerol; Glycolate; GMP; Guanosine; Reduced glutathione; Guanine; Hydrogen; H2O; Hydrogen sulfide; H+; L-Histidine; Hydroquinone; Hexanoate (n-C6:0); Hypoxanthine; Isobutanol; L-Idonate; L-Isoleucine; Myo-Inositol; Iron bound extracellular staphyloferrin A; Iron bound extracellular staphyloferrin B; Potassium; Lactose; L-Leucine; Lipoate; Laminaribiose; L-Lysine; D-Malate; L-Malate; Maltose; Maltoheptaose; Maltohexaose; Maltotriose; Maltotetraose.

Boundary reactions, extracellular space, both ways: D-Mannose; Mannobiose (beta-1,4); Mannotriose (beta-1,4); Melibiose; Methanol; Met L ala L C8H16N2O3S; D-Methionine; L-Methionine; L methionine R oxide; L Methionine S oxide; L-methionine-R-sulfoxide; L-Methionine Sulfoxide; Magnesium; S-Methyl-L-methionine; Manganese; D-Mannitol 1-phosphate; D-Mannitol; Molybdate; Methanesulfonate; Ammonium; NMN; Nitrite; Nitrate; O2; Octadecenoate (n-C18:1); Ornithine; Oxalate; Phenylacetic acid; Phenylacetaldehyde; Phenylethyl alcohol; Phenethylamine; L-Phenylalanine; Phosphate; Propionate (n-C3:0); Propanoyl phosphate; Diphosphate; Phosphonate; L-Proline; Proline-histidine-glutamine tripeptide; O-Phospho-L-serine; Putrescine; Pyoverdine P putida specific; Alpha-D-Ribose 5-phosphate; Raffinose; Ribitol; D-Ribose; Riboflavin C17H20N4O6; L-Rhamnose; Sulfur; Salmochelin-S4; Salmochelin-S4-Fe-III; D-Sorbitol; Selenate; D-Serine; L-Serine; Serine-glutamine-glycine tripeptide; Shikimate; Selenite; Sulfite; Sulfate; Spermidine; Starch; Staphyloferrin A; Staphyloferrin B; Succinate; Sucrose; L-tartrate; Taurine; Tetrathionate; Thiamin; L-Threonine; L-Threonine O-3-phosphate; 2 4 6 Trinitrotoluene; Trehalose; L-Tryptophan; Thiosulfate; L-Tyrosine; Undecaprenyl diphosphate; Undecaprenyl phosphate; UDPglucose; Uracil; Urate; Urea; Uridine; L-Valine; Xanthine; Xylotriose; D-Xylose; Xylan (4 backbone units, 1 glcur side chain); Xylobiose; Zinc.